Glycolysis/gluconeogenesis in Acinetobacter baumannii AB 2007 16 27 01
Subsystem of AGORA2 Acinetobacter baumannii AB 2007 16 27 01, a genome-scale metabolic model of Acinetobacter baumannii AB 2007 16 27 01, version 2.01. It holds 25 reactions and 34 genes.

1. alcohol dehydrogenase (ethanol) (ALCD2x), EC 1.1.1.1, 1.1.1.71
   Ethanol + Nicotinamide adenine dinucleotide <=> Acetaldehyde + proton + Nicotinamide adenine dinucleotide - reduced  (cytosol)
   Genes: B750_RS0107930 or B750_RS0107670 or B750_RS0117735 or B750_RS0118405 or B750_RS0110010
   Rhea 25293; KEGG R00754; MetaNetX MNXR95725

2. Aldehyde Dehydrogenase (Acetaldehyde, NAD) (ALDD2x), EC 1.2.1.3, 1.2.1.5
   Acetaldehyde + Water + Nicotinamide adenine dinucleotide => Acetate + 2 proton + Nicotinamide adenine dinucleotide - reduced  (cytosol)
   Genes: B750_RS0113705 or B750_RS0115660 or B750_RS0107655 or B750_RS0107585 or B750_RS0100410
   Rhea 25297; KEGG R00710; MetaNetX MNXR95749

3. Acetyl Coenzyme A Synthetase (ACS), EC 6.2.1.1
   Acetate + ATP + Coenzyme A => Acetyl-CoA + AMP + Diphosphate  (cytosol)
   Genes: B750_RS0117010
   Rhea 23179; KEGG R00235; MetaNetX MNXR95413

4. pyruvate dehydrogenase (dihydrolipoamide) reversible (PDHbr), EC 2.3.1.12
   S-Acetyldihydrolipoamide + Coenzyme A <=> Acetyl-CoA + dihydrolipoamide  (cytosol)
   Genes: B750_RS0117105 or B750_RS0104010
   MetaNetX MNXR55828

5. pyruvate dehydrogenase (dihydrolipoamide dehydrogenase) (PDHc), EC 1.8.1.4
   dihydrolipoamide + Nicotinamide adenine dinucleotide => proton + lipoamide + Nicotinamide adenine dinucleotide - reduced  (cytosol)
   Genes: B750_RS0107360 or B750_RS0109925 or B750_RS0104015
   MetaNetX MNXR55548

6. Thiamin diphosphate carboxylase (THMPPC)
   Acetaldehyde + Thiamine diphosphate <=> Hydroxy ethyl Thiamin diphosphate  (cytosol)
   Genes: B750_RS0115670
   MetaNetX MNXR73687

7. aldehyde dehydrogenase D glyceraldehyde NAD (ALDD8x)
   D-Glyceraldehyde + Water + Nicotinamide adenine dinucleotide => D-glycerate + 2 proton + Nicotinamide adenine dinucleotide - reduced  (cytosol)
   Genes: B750_RS0107585 or B750_RS0100410 or B750_RS0107655 or B750_RS0113705 or B750_RS0115660

8. Enolase (ENO), EC 4.2.1.11
   D-Glycerate 2-phosphate <=> Water + Phosphoenolpyruvate  (cytosol)
   Genes: 1221254.3.1685_3.peg
   Rhea 10167; KEGG R00658; MetaNetX MNXR97932

9. Pyruvate Kinase (PYK), EC 2.7.1.40
   ADP + proton + Phosphoenolpyruvate => ATP + Pyruvate  (cytosol)
   Genes: 1221254.3.2126_36.peg
   Rhea 18160; KEGG R00200; MetaNetX MNXR103371

10. L-Lactate Dehydrogenase (LDH_L), EC 1.1.1.27
   L-lactate + Nicotinamide adenine dinucleotide <=> proton + Nicotinamide adenine dinucleotide - reduced + Pyruvate  (cytosol)
   Genes: B750_RS0105875
   Rhea 23447; KEGG R00703; MetaNetX MNXR101040

11. phosphoenolpyruvate synthase (PPS), EC 2.7.9.2
   ATP + Water + Pyruvate => AMP + 2 proton + Phosphoenolpyruvate + hydrogenphosphate  (cytosol)
   Genes: B750_RS0102645
   MetaNetX MNXR4414

12. fructose-1-phosphate kinase (FRUK), EC 2.7.1.56
   ATP + D-Fructose 1-phosphate => ADP + D-Fructose 1,6-bisphosphate + proton  (cytosol)
   Genes: unknown gene and B750_RS0108345
   MetaNetX MNXR2301

13. Fructose-Bisphosphate Aldolase (FBA), EC 4.1.2.13
   D-Fructose 1,6-bisphosphate <=> Dihydroxyacetone phosphate + Glyceraldehyde 3-phosphate  (cytosol)
   Genes: 1221254.3.270_5.peg
   Rhea 14732; KEGG R01068; MetaNetX MNXR99459

14. Triose-Phosphate Isomerase (TPI), EC 5.3.1.1
   Dihydroxyacetone phosphate <=> Glyceraldehyde 3-phosphate  (cytosol)
   Genes: 1221254.3.2782_45.peg
   KEGG R01015; MetaNetX MNXR104918

15. Glyceraldehyde-3-Phosphate Dehydrogenase (GAPD), EC 1.2.1.12, 1.2.1.59
   Glyceraldehyde 3-phosphate + Nicotinamide adenine dinucleotide + hydrogenphosphate <=> 3-Phospho-D-glyceroyl phosphate + proton + Nicotinamide adenine dinucleotide - reduced  (cytosol)
   Genes: 1221254.3.2627_13.peg or 1221254.3.444_11.peg
   Rhea 10303; KEGG R01061; MetaNetX MNXR100040

16. D-Glyceraldehyde-3-phosphate:NADP+ oxidoreductase(phosphorylating) (GAPD_NADP), EC 1.2.1.13, 1.2.1.59
   Glyceraldehyde 3-phosphate + Nicotinamide adenine dinucleotide phosphate + hydrogenphosphate <=> 3-Phospho-D-glyceroyl phosphate + proton + Nicotinamide adenine dinucleotide phosphate - reduced  (cytosol)
   Genes: 1221254.3.2627_13.peg or 1221254.3.2998_15.peg
   MetaNetX MNXR50925

17. Phosphoglycerate Kinase (PGK), EC 2.7.2.3
   3-Phospho-D-glycerate + ATP <=> 3-Phospho-D-glyceroyl phosphate + ADP  (cytosol)
   Genes: 1221254.3.272_30.peg
   Rhea 14804; KEGG R01512; MetaNetX MNXR102538

18. Fructose-Bisphosphatase (FBP), EC 3.1.3.11
   D-Fructose 1,6-bisphosphate + Water => D-Fructose 6-phosphate + hydrogenphosphate  (cytosol)
   Genes: 1221254.3.2936_8.peg
   MetaNetX MNXR99465

19. beta-D-Glucose 6-phosphate ketol-isomerase (G6PI3), EC 5.3.1.9
   beta-D-glucose 6-phosphate <=> D-Fructose 6-phosphate  (cytosol)
   Genes: B750_RS0105850
   MetaNetX MNXR82946

20. Glucose-6-Phosphate Isomerase (PGI), EC 5.3.1.9
   D-Glucose 6-phosphate <=> D-Fructose 6-phosphate  (cytosol)
   Genes: 1221254.3.1150_27.peg
   MetaNetX MNXR102535

21. Phosphoenolpyruvate Carboxykinase (GTP) (PEPCK), EC 4.1.1.32
   GTP + Oxaloacetate => Carbon dioxide + GDP + Phosphoenolpyruvate  (cytosol)
   Genes: 1221254.3.2860_21.peg
   MetaNetX MNXR69652

22. Phosphofructokinase (PFK_2), EC 2.7.1.11
   ATP + D-Tagatose 6-phosphate => ADP + proton + D-Tagatose 1,6-biphosphate  (cytosol)
   Genes: unknown gene and B750_RS0108345
   MetaNetX MNXR4173

23. Phosphoglycerate Mutase (PGM), EC 5.4.2.1, 5.4.2.11, 5.4.2.12
   D-Glycerate 2-phosphate <=> 3-Phospho-D-glycerate  (cytosol)
   Genes: B750_RS0119185
   Rhea 15904; KEGG R01518; MetaNetX MNXR102547

24. Phosphoglucomutase (PGMT), EC 5.4.2.2, 5.4.2.5, 5.4.2.8
   D-Glucose 1-phosphate <=> D-Glucose 6-phosphate  (cytosol)
   Genes: B750_RS0106795
   KEGG R08639; MetaNetX MNXR102548

25. alpha-D-Glucose 6-phosphate ketol-isomerase (G6PI), EC 5.3.1.9
   D-Glucose 6-phosphate <=> beta-D-glucose 6-phosphate  (cytosol)
   Genes: B750_RS0105850
   MetaNetX MNXR69084